Gut microbiome atlas model msp_0884: One carbon pool by folate
Organism: Veillonella atypica (metagenomic species pangenome msp_0884)
16 reactions.
The model file names no subsystems; reactions are grouped by the subsystem or pathway that their identifiers have in BiGG, VMH, KEGG or MetaCyc, so a group may be only a fragment of its pathway.

1. 5,6,7,8-Tetrahydrofolate:NAD+ oxidoreductase (rxn00684), EC 1.5.1.3
   NADH + H+ + Dihydrofolate → NAD + Tetrahydrofolate  (cytosol)

2. Formate:tetrahydrofolate ligase (ADP-forming) (rxn00690), EC 3.5.4.9, 6.3.4.3
   ATP + Formate + Tetrahydrofolate → ADP + Phosphate + 10-Formyltetrahydrofolate  (cytosol)

3. 5,10-Methenyltetrahydrofolate 5-hydrolase(decyclizing) (rxn01211), EC 3.5.4.9, 6.3.4.3
   H2O + 5-10-Methenyltetrahydrofolate ⇌ H+ + 10-Formyltetrahydrofolate  (cytosol)

4. 10-Formyltetrahydrofolate:L-methionyl-tRNA N-formyltransferase (rxn06538), EC 2.1.2.9
   10-Formyltetrahydrofolate + L-Methionyl-tRNA → H+ + Tetrahydrofolate + N-Formylmethionyl-tRNA  (cytosol)

5. dihydrofolate reductase (rxn12649), EC 1.5.1.3
   2 NADP + Tetrahydrofolate → 2 NADPH + 2 H+ + Folate  (cytosol)

6. 5,6,7,8-Tetrahydrofolate:NAD+ oxidoreductase (rxn14120), EC 1.5.1.3
   2 NAD + Tetrahydrofolate ⇌ 2 NADH + 2 H+ + Folate  (cytosol)

7. 5,6,7,8-Tetrahydrofolate:NADP+ oxidoreductase (rxn00686), EC 1.5.1.3
   NADPH + H+ + Dihydrofolate → NADP + Tetrahydrofolate  (cytosol)

8. 5,10-methylenetetrahydrofolate:NADP+ oxidoreductase (rxn00907), EC 1.5.1.5
   NADP + 5-10-Methylenetetrahydrofolate ⇌ NADPH + 5-10-Methenyltetrahydrofolate  (cytosol)

9. rxn03005, EC 2.1.2.2
   H2O + 5-10-Methenyltetrahydrofolate + GAR → 2 H+ + Tetrahydrofolate + N-Formyl-GAR  (cytosol)

10. 5-methyltetrahydrofolate:NADP+ oxidoreductase (rxn00910), EC 1.5.1.20, 1.7.99.5
   NADPH + H+ + 5-10-Methylenetetrahydrofolate → NADP + 5-Methyltetrahydrofolate  (cytosol)

11. Dihydrofolate:NAD+ oxidoreductase (rxn01601), EC 1.5.1.3
   NAD + Dihydrofolate → NADH + H+ + Folate  (cytosol)

12. Dihydrofolate:NADP+ oxidoreductase (rxn01602), EC 1.5.1.3
   NADP + Dihydrofolate → NADPH + H+ + Folate  (cytosol)

13. 5-Formyltetrahydrofolate cyclo-ligase (ADP-forming) (rxn01653), EC 6.3.3.2
   ATP + 5-Formyltetrahydrofolate → ADP + Phosphate + 5-10-Methenyltetrahydrofolate  (cytosol)

14. 5-Formiminotetrahydrofolate ammonia-lyase (cyclizing) (rxn01654), EC 4.3.1.4
   2 H+ + 5-Formiminotetrahydrofolate → NH3 + 5-10-Methenyltetrahydrofolate  (cytosol)

15. 5-Formyltetrahydrofolate:L-glutamate N-formiminotransferase (rxn02283), EC 2.1.2.5
   L-Glutamate + 5-Formyltetrahydrofolate → H+ + Tetrahydrofolate + N-Formyl-L-glutamate  (cytosol)

16. 5-methyltetrahydrofolate:NAD+ oxidoreductase (rxn04954), EC 1.5.1.20
   NADH + H+ + 5-10-Methylenetetrahydrofolate → NAD + 5-Methyltetrahydrofolate  (cytosol)